Galactose metabolism in Gardnerella vaginalis
Subsystem of 2702.104 (emmamglass/bacterialvaginosis_interactions), a genome-scale metabolic model of Gardnerella vaginalis. It holds 7 reactions and 18 genes.
The model file names no subsystems; reactions are grouped by the subsystem or pathway that their identifiers have in BiGG, VMH, KEGG or MetaCyc, so a group may be only a fragment of its pathway.
Identifiers like ane:AN27039_2097 are KEGG genes, often of other species, which seem to stand in for this genome's matching genes.

reaction | equation | compartment | EC | gene rule | PMID
rxn33488_c: Sucrose Alpha-Glucohydrolase | Sucrose + H2O <=> D-Fructose + ALPHA-D-GLUCOSE | cytosol | 3.2.1.10, 3.2.1.20, 3.2.1.26 | ane:AN27039_2097 or riv:Riv7116_2068 or bfr:BF1397 or gvh:HMPREF9231_0082 | -
rxn35560_c: Lactose galactohydrolase | beta-Lactose + H2O <=> beta D-Galactose + ALPHA-D-GLUCOSE | cytosol | 3.2.1.108 | lrs:PX52LOC_03356 or gvh:HMPREF9231_1385 or alus:STSP2_02529 or gvg:HMPREF0421_21246 or gvg:HMPREF0421_21247 or tit:Thit_0052 | -
rxn38829_c: 4-epimerase | UDP-glucose <=> UDP-galactose | cytosol | 5.1.3.2 | con:TQ29_09885 or gvg:HMPREF0421_21174 | -
rxn00358_c: UDP-D-galactopyranose furanomutase | UDP-galactose <=> UDP-D-galacto-1,4-furanose | cytosol | 5.4.99.9 | gvg:HMPREF0421_20414 or lacy:A4V08_23345 | -
rxn00701_c: UDPglucose:alpha-D-galactose-1-phosphate uridylyltransferase | D-Galactose 1-phosphate + UDP-glucose <=> UDP-galactose + Glucose-1-phosphate | cytosol | 2.7.7.12 | gvh:HMPREF9231_0439 or gvg:HMPREF0421_21183 | -
rxn15459_c: Protein-N(pai)-phosphohistidine:sugar N(pai)-phosphotransferase | Protein N-pros-phosphohistidine + beta-Lactose <=> Lactose-6-phosphate + Protein histidine | cytosol | 2.7.1.69 | erm:EYR00_14535 | -
rxn34770_c: ATP:D-galactose 1-phosphotransferase | ATP + Galactose <=> ADP + H+ + D-Galactose 1-phosphate | cytosol | 2.7.1.6 | gvg:HMPREF0421_21182 | -